Riboflavin metabolism in an organism or community that the file does not name
Subsystem of 1496.5998.PATRIC.KEGGprot.bhi (csbl/cdifficile_diet_interactions), a genome-scale metabolic model of an organism or community that the file does not name. It holds 10 reactions and 15 genes.
The model file names no subsystems; reactions are grouped by the subsystem or pathway that their identifiers have in BiGG, VMH, KEGG or MetaCyc, so a group may be only a fragment of its pathway.
Gene identifiers with a prefix, such as erm:EYR00_04730, appear to be sequence matches in KEGG and can belong to other species.

1. 5-amino-6-(5-phosphoribitylamino)uracil phosphatase, EC 3.1.3.-, 3.1.3.104
   5-Amino-6--5-phosphoribitylaminouracil + H2O => 4--1-D-Ribitylamino-5-aminouracil + Phosphate  (cytosol)
   Genes: erm:EYR00_04730 or fpd:CTM68_09610 or ebm:SG0102_09960 or vhl:BME96_15615 or sje:AAV35_001515 or bso:BSNT_06749 or bha:BH0497

2. 5-amino-6-(D-ribitylamino)uracil butanedionetransferase, EC 2.5.1.78
   4--1-D-Ribitylamino-5-aminouracil + 3-4-dihydroxy-2-butanone4-phosphate => 2 H2O + Phosphate + H+ + 6-7-Dimethyl-8--1-D-ribityllumazine  (cytosol)
   Genes: cdf:CD630_16970

3. 6,7-Dimethyl-8-(1-D-ribityl)lumazine:6,7-dimethyl-8-(1-D-ribityl), EC 2.5.1.9
   2 6-7-Dimethyl-8--1-D-ribityllumazine + H+ => Riboflavin + 4--1-D-Ribitylamino-5-aminouracil  (cytosol)
   Genes: cdf:CD630_16990

4. ATP:riboflavin 5'-phosphotransferase, EC 2.7.1.26
   ATP + Riboflavin <=> ADP + FMN  (cytosol)
   Genes: cdf:CD630_13150 or fsa:C5Q98_01020 or sbr:SY1_23010

5. Fmn Hydrolase, EC 3.1.3.-, 3.1.3.102, 3.1.3.2
   FMN + H2O => Riboflavin + Phosphate + H+  (cytosol)
   Genes: erm:EYR00_04730 or ebm:SG0102_09960

6. ATP:FMN adenylyltransferase, EC 2.7.7.2
   ATP + FMN => FAD + PPi  (cytosol)
   Genes: cdf:CD630_13150 or fsa:C5Q98_01020 or sbr:SY1_23010

7. 3,4-Dihydroxy-2-butanone 4-phosphate synthase, EC 4.1.99.12
   D-Ribulose5-phosphate => 3-4-dihydroxy-2-butanone4-phosphate + Formate + H+  (cytosol)
   Genes: cdf:CD630_16980

8. GTP 7,8-8,9-dihydrolase (diphosphate-forming), EC 3.5.4.25
   3 H2O + GTP => 2,5-Diamino-6-(5'-phosphoribosylamino)-4-pyrimidineone + PPi + Formate + 3 H+  (cytosol)
   Genes: cdf:CD630_16980 or arn:CGK93_10245

9. 2,5-Diamino-6-hydroxy-4-(5-phosphoribosylamino)-pyrimidine 2-aminohydrolase, EC 3.5.4.26
   H2O + H+ + 2,5-Diamino-6-(5'-phosphoribosylamino)-4-pyrimidineone => 5-Amino-6--5-phosphoribosylaminouracil + NH3  (cytosol)
   Genes: cdf:CD630_17000

10. 5-Amino-6-(5-Phosphoribitylamino)Uracil:Nadp+ 1'-Oxidoreductase, EC 1.1.1.193
   NADP + 5-Amino-6--5-phosphoribitylaminouracil <=> NADPH + H+ + 5-Amino-6--5-phosphoribosylaminouracil  (cytosol)
   Genes: cdf:CD630_17000

Genes: erm:EYR00_04730, fpd:CTM68_09610, ebm:SG0102_09960, vhl:BME96_15615, sje:AAV35_001515, bso:BSNT_06749, bha:BH0497, cdf:CD630_13150, fsa:C5Q98_01020, sbr:SY1_23010, cdf:CD630_16980, arn:CGK93_10245, cdf:CD630_16990, cdf:CD630_16970, cdf:CD630_17000